Lactobacillus kalixensis DSM 16043 (Tjmoutinho/Lactobacillus): Vitamin B6 metabolism
Organism: Lactobacillus kalixensis DSM 16043
6 reactions and 4 genes.
The model file names no subsystems; reactions are grouped by the subsystem or pathway that their identifiers have in BiGG, VMH, KEGG or MetaCyc, so a group may be only a fragment of its pathway.

1. D-erythrose 4-phosphate:NAD+ oxidoreductase (rxn01331_c), EC 1.2.1.72
   H2O + NAD + D-Erythrose4-phosphate → NADH + 2 H+ + 4-Phosphoerythronate  (cytosol)
   Genes: 1423763_._3_._peg_._219

2. ATP:pyridoxal 5'-phosphotransferase (rxn00124_c), EC 2.7.1.35
   ATP + Pyridoxal ⇌ ADP + Pyridoxal phosphate + H+  (cytosol)
   Genes: 1423763_._3_._peg_._554 or 1423763_._3_._peg_._1877

3. O-Phospho-4-hydroxy-L-threonine phospho-lyase (adding water) (rxn03446_c), EC 4.2.3.1
   H2O + 4-(Phosphonooxy)-threonine → Phosphate + 4-Hydroxy-L-threonine  (cytosol)
   Genes: 1423763_._3_._peg_._1875

4. ATP:pyridoxine 5'-phosphotransferase (rxn01396_c), EC 2.7.1.-, 2.7.1.35
   ATP + Pyridoxol ⇌ ADP + H+ + Pyridoxine phosphate  (cytosol)
   Genes: 1423763_._3_._peg_._554 or 1423763_._3_._peg_._1877

5. ATP:pyridoxal 5'-phosphotransferase (rxn01807_c), EC 2.7.1.35
   ATP + PM ⇌ ADP + H+ + Pyridoxamine phosphate  (cytosol)
   Genes: 1423763_._3_._peg_._554 or 1423763_._3_._peg_._1877

6. Pyridoxal 5-phosphate synthase (rxn05144_c)
   L-Glutamine + Glyceraldehyde3-phosphate + D-Ribulose5-phosphate → 3 H2O + Phosphate + Pyridoxal phosphate + L-Glutamate + H+  (cytosol)

Genes: 1423763_._3_._peg_._219, 1423763_._3_._peg_._554, 1423763_._3_._peg_._1877, 1423763_._3_._peg_._1875